One subsystem of AGORA2 Escherichia coli KTE138, a genome-scale metabolic model of Escherichia coli KTE138, version 2.01: 3 reactions and 2 genes.

- CoA + 3-Oxoadipyl-CoA => Acetyl-CoA + Succinyl-CoA in the cytosol. 3-oxoadipyl-CoA thiolase (EC 2.3.1.174), no gene assigned.
- cis-1,2-dihydroxycyclohexa-3,5-diene-1-carboxylate + NAD+ => Catechol + CO2 + H+ + NADH in the cytosol. 1,2-dihydrodihydroxybenzoate dehydrogenase (EC 1.3.1.25), encoded by WP_000347652.1. MetaNetX MNXR989.
- Benzoylformate + H+ <=> Benzaldehyde + CO2 in the cytosol. benzoylformate carboxy-lyase, encoded by WK1_RS12680.

Subsystem: Benzoate degradation